Pathway: Pyruvate metabolism - Pedobacter sp. WC2423
KEGG pathway pedo00620
Organism: Pedobacter sp. WC2423 (Prokaryotes > Bacteria > Bacteroidota > Pedobacter)
Genes are placed on KEGG's reference pathway by orthology. The organism may not use every step.
Only part of this genome's gene assignments is listed here.
Class: Metabolism > Carbohydrate metabolism

[CAM (Crassulacean acid metabolism), dark (module M00168, complete in this genome)]
1. Phosphoenolpyruvate + CO2 => Oxaloacetate. Orthophosphate + Oxaloacetate <=> H2O + Phosphoenolpyruvate + CO2 (R00345, EC 4.1.1.31). Catalysed by phosphoenolpyruvate carboxylase: AB3G38_16650.
2. Oxaloacetate <=> (S)-Malate. (S)-Malate + NAD+ <=> Oxaloacetate + NADH + H+ (R00342, EC 1.1.1.37). Catalysed by malate dehydrogenase: mdh (AB3G38_20650).

[Further reactions]
- Pyruvate + Thiamin diphosphate => 2-(alpha-Hydroxyethyl)thiamine diphosphate. Pyruvate + Thiamin diphosphate <=> 2-(alpha-Hydroxyethyl)thiamine diphosphate + CO2 (R00014, EC 1.2.4.1). Catalysed by pyruvate dehydrogenase E1 component subunit alpha: pdhA (AB3G38_17810).
- 2-(alpha-Hydroxyethyl)thiamine diphosphate + Enzyme N6-(lipoyl)lysine <=> [Dihydrolipoyllysine-residue acetyltransferase] S-acetyldihydrolipoyllysine + Thiamin diphosphate (R03270, EC 1.2.4.1). Catalysed by pyruvate dehydrogenase E1 component subunit alpha: pdhA.
- [Dihydrolipoyllysine-residue acetyltransferase] S-acetyldihydrolipoyllysine <=> Acetyl-CoA + Enzyme N6-(dihydrolipoyl)lysine. Acetyl-CoA + Enzyme N6-(dihydrolipoyl)lysine <=> CoA + [Dihydrolipoyllysine-residue acetyltransferase] S-acetyldihydrolipoyllysine (R02569, EC 2.3.1.12). Catalysed by pyruvate dehydrogenase E2 component (dihydrolipoyllysine-residue acetyltransferase): AB3G38_17815.
- Enzyme N6-(dihydrolipoyl)lysine <=> Enzyme N6-(lipoyl)lysine. Enzyme N6-(dihydrolipoyl)lysine + NAD+ <=> Enzyme N6-(lipoyl)lysine + NADH + H+ (R07618, EC 1.8.1.4). Catalysed by dihydrolipoyl dehydrogenase: lpdA (AB3G38_10765), lpdA (AB3G38_14295).
- Phosphoenolpyruvate => Pyruvate. ATP + Pyruvate <=> ADP + Phosphoenolpyruvate (R00200, EC 2.7.1.40). Catalysed by pyruvate kinase: pyk (AB3G38_16260).
- Acetate <=> Acetyl adenylate. ATP + Acetate <=> Diphosphate + Acetyl adenylate (R00316, EC 6.2.1.1). Catalysed by acetyl-CoA synthetase: acs (AB3G38_13400).
- Acetyl adenylate <=> Acetyl-CoA. Acetyl adenylate + CoA <=> AMP + Acetyl-CoA (R00236, EC 6.2.1.1). Catalysed by acetyl-CoA synthetase: acs.
- Pyruvate => Acetate. Pyruvate + Ubiquinone + H2O <=> Acetate + Ubiquinol + CO2 (R03145, EC 1.2.5.1). Catalysed by pyruvate dehydrogenase (quinone): poxB (AB3G38_00595).
- Acetyl-CoA => Malonyl-CoA. ATP + Acetyl-CoA + HCO3- <=> ADP + Orthophosphate + Malonyl-CoA (R00742, EC 6.4.1.2). Catalysed by acetyl-CoA carboxylase, biotin carboxylase subunit: accC (AB3G38_12260), accC (AB3G38_14795); acetyl-CoA carboxylase biotin carboxyl carrier protein: accB (AB3G38_14790).
- Oxaloacetate <=> Phosphoenolpyruvate. ATP + Oxaloacetate <=> ADP + Phosphoenolpyruvate + CO2 (R00341, EC 4.1.1.49). Catalysed by phosphoenolpyruvate carboxykinase (ATP): pckA (AB3G38_15680).
- Phosphoenolpyruvate => Pyruvate. Nucleoside triphosphate + Pyruvate <=> NDP + Phosphoenolpyruvate (R02320, EC 2.7.1.40). Catalysed by pyruvate kinase: pyk.
- (S)-Malate <=> Fumarate. (S)-Malate <=> Fumarate + H2O (R01082, EC 4.2.1.2). Catalysed by fumarate hydratase, class II: fumC (AB3G38_17730).
- Acetaldehyde <=> Acetate. Acetaldehyde + NAD+ + H2O <=> Acetate + NADH + H+ (R00710, EC 1.2.1.3). Catalysed by aldehyde dehydrogenase (NAD+): AB3G38_03965.
- Acetaldehyde <=> Acetate. Acetaldehyde + NADP+ + H2O <=> Acetate + NADPH + H+ (R00711, EC 1.2.1.-). Catalysed by aldehyde dehydrogenase: AB3G38_20205.
- (R)-S-Lactoylglutathione <=> Methylglyoxal. (R)-S-Lactoylglutathione <=> Glutathione + Methylglyoxal (R02530, EC 4.4.1.5). Catalysed by lactoylglutathione lyase: AB3G38_11820.

[Modules complete in this genome]
- CAM (Crassulacean acid metabolism), dark (M00168)
